filtered-Reactions.tbl (DriesClose/Validation-PaRMMoSaHN): preQ0 biosynthesis
Organism: an organism or community that the file does not name
5 reactions and 1 gene.

1. GTP 7,8-8,9-dihydrolase (rxn00299_c0), EC 3.5.4.16
   H2O + GTP → 2 H+ + Formate + 7,8-Dihydroneopterin 3'-triphosphate  (cytosol)
   Genes: MAHDIM_06575

2. formamidopyrimidine nucleoside triphosphate amidohydrolase (rxn03419_c0), EC 3.5.4.16
   H2O + Formamidopyrimidine nucleoside triphosphate ⇌ H+ + Formate + 2,5-Diaminopyrimidine nucleoside triphosphate  (cytosol)
   Genes: MAHDIM_06575

3. 2,5-Diaminopyrimidine nucleoside triphosphate mutase (rxn03421_c0), EC 3.5.4.16
   2,5-Diaminopyrimidine nucleoside triphosphate ⇌ 2,5-Diamino-6-(5'-triphosphoryl-3',4'-trihydroxy-2'-oxopentyl)- amino-4-oxopyrimidine  (cytosol)
   Genes: MAHDIM_06575

4. 2-Amino-4-hydroxy-6-(erythro-1,2,3-trihydroxypropyl) dihydropteridine triphosphate hydrolase (rxn03174_c0), EC 3.5.4.16
   2,5-Diamino-6-(5'-triphosphoryl-3',4'-trihydroxy-2'-oxopentyl)- amino-4-oxopyrimidine → H2O + 7,8-Dihydroneopterin 3'-triphosphate  (cytosol)
   Genes: MAHDIM_06575

5. GTP 8,9-hydrolase (rxn00302_c0), EC 3.5.4.16
   H2O + GTP → H+ + Formamidopyrimidine nucleoside triphosphate  (cytosol)
   Genes: MAHDIM_06575